threo-tetrahydrobiopterin biosynthesis in an organism or community that the file does not name
Subsystem of GCA_003315195.1 (dienerlab/2026_strain_course), a genome-scale metabolic model of an organism or community that the file does not name. It holds 5 reactions and 1 gene.

- H2O + GTP → 2 H+ + Formate + 7,8-Dihydroneopterin 3'-triphosphate in the cytosol. GTP 7,8-8,9-dihydrolase (EC 3.5.4.16), encoded by QNRV01000002_1_139.
- H2O + Formamidopyrimidine nucleoside triphosphate ⇌ H+ + Formate + 2,5-Diaminopyrimidine nucleoside triphosphate in the cytosol. formamidopyrimidine nucleoside triphosphate amidohydrolase (EC 3.5.4.16), encoded by QNRV01000002_1_139.
- 2,5-Diaminopyrimidine nucleoside triphosphate ⇌ 2,5-Diamino-6-(5'-triphosphoryl-3',4'-trihydroxy-2'-oxopentyl)- amino-4-oxopyrimidine in the cytosol. 2,5-Diaminopyrimidine nucleoside triphosphate mutase (EC 3.5.4.16), encoded by QNRV01000002_1_139.
- 2,5-Diamino-6-(5'-triphosphoryl-3',4'-trihydroxy-2'-oxopentyl)- amino-4-oxopyrimidine → H2O + 7,8-Dihydroneopterin 3'-triphosphate in the cytosol. 2-Amino-4-hydroxy-6-(erythro-1,2,3-trihydroxypropyl) dihydropteridine triphosphate hydrolase (EC 3.5.4.16), encoded by QNRV01000002_1_139.
- H2O + GTP → H+ + Formamidopyrimidine nucleoside triphosphate in the cytosol. GTP 8,9-hydrolase (EC 3.5.4.16), encoded by QNRV01000002_1_139.